FNEB6-bin-10_model_KBase_model (celawson87/reverseEcology): One carbon pool by folate
Organism: an organism or community that the file does not name
10 reactions and 10 genes.
The model file names no subsystems; reactions are grouped by the subsystem or pathway that their identifiers have in BiGG, VMH, KEGG or MetaCyc, so a group may be only a fragment of its pathway.

1. 5-methyltetrahydrofolate:NADP+ oxidoreductase, EC 1.5.1.20
   NADP + 5-Methyltetrahydrofolate <-> NADPH + H+ + 5-10-Methylenetetrahydrofolate  (cytosol_0)
   Genes: FNEB6-bin-10.genome.CDS.11281

2. 5,10-methylenetetrahydrofolate:NADP+ oxidoreductase, EC 1.5.1.5
   NADP + 5-10-Methylenetetrahydrofolate <-> NADPH + 5-10-Methenyltetrahydrofolate  (cytosol_0)
   Genes: (FNEB6-bin-10.genome.CDS.14007) and (FNEB6-bin-10.genome.CDS.14007)

3. 5,10-Methenyltetrahydrofolate 5-hydrolase(decyclizing), EC 3.5.4.9
   H2O + 5-10-Methenyltetrahydrofolate <-> H+ + 10-Formyltetrahydrofolate  (cytosol_0)
   Genes: (FNEB6-bin-10.genome.CDS.14007) and (FNEB6-bin-10.genome.CDS.14007)

4. rxn03005, EC 2.1.2.2
   2 H+ + Tetrahydrofolate + N-Formyl-GAR <-> H2O + 5-10-Methenyltetrahydrofolate + GAR  (cytosol_0)
   Genes: FNEB6-bin-10.genome.CDS.12937

5. S Aminomethyldihydrolipoylprotein 6S tetrahydrofolate aminomethyltransferase ammonia forming, EC 2.1.2.10
   H2O + 5-10-Methenyltetrahydrofolate <-> H+ + 5-Formyltetrahydrofolate  (cytosol_0)
   Genes: FNEB6-bin-10.genome.CDS.12937

6. 5-Formyltetrahydrofolate:L-glutamate N-formiminotransferase, EC 2.1.2.5
   L-Glutamate + 5-Formyltetrahydrofolate <-> H+ + Tetrahydrofolate + N-Formyl-L-glutamate  (cytosol_0)
   Genes: FNEB6-bin-10.genome.CDS.7718 or FNEB6-bin-10.genome.CDS.9443

7. 5,6,7,8-Tetrahydrofolate:NADP+ oxidoreductase, EC 1.5.1.3
   NADP + Tetrahydrofolate <-> NADPH + H+ + Dihydrofolate  (cytosol_0)
   Genes: FNEB6-bin-10.genome.CDS.12571 or FNEB6-bin-10.genome.CDS.13700 or FNEB6-bin-10.genome.CDS.11471

8. Dihydrofolate:NADP+ oxidoreductase, EC 1.5.1.3
   NADP + Dihydrofolate <-> NADPH + H+ + Folate  (cytosol_0)
   Genes: FNEB6-bin-10.genome.CDS.11471 or FNEB6-bin-10.genome.CDS.12571 or FNEB6-bin-10.genome.CDS.13700

9. 5-Formyltetrahydrofolate cyclo-ligase (ADP-forming), EC 6.3.3.2
   ATP + 5-Formyltetrahydrofolate -> ADP + Phosphate + 5-10-Methenyltetrahydrofolate  (cytosol_0)
   Genes: ((FNEB6-bin-10.genome.CDS.11400)) or ((FNEB6-bin-10.genome.CDS.14003))

10. 5-methyltetrahydrofolate:NAD+ oxidoreductase, EC 1.5.1.20
   NAD + 5-Methyltetrahydrofolate <-> NADH + H+ + 5-10-Methylenetetrahydrofolate  (cytosol_0)
   Genes: FNEB6-bin-10.genome.CDS.11281

Genes: FNEB6-bin-10.genome.CDS.11281, FNEB6-bin-10.genome.CDS.14007, FNEB6-bin-10.genome.CDS.7718, FNEB6-bin-10.genome.CDS.9443, FNEB6-bin-10.genome.CDS.11400, FNEB6-bin-10.genome.CDS.14003, FNEB6-bin-10.genome.CDS.12937, FNEB6-bin-10.genome.CDS.11471, FNEB6-bin-10.genome.CDS.12571, FNEB6-bin-10.genome.CDS.13700